# Biosynthesis of secondary metabolites - Haloquadratum walsbyi C23 (part 2 of 2)
KEGG pathway hwc01110
Organism: Haloquadratum walsbyi C23 (Prokaryotes > Archaea > Methanobacteriota > Haloquadratum)
Genes are placed on KEGG's reference pathway by orthology. The organism may not use every step.

Further reactions
* D-Glucose 1-phosphate <=> dTDP-glucose. dTTP + D-Glucose 1-phosphate <=> Diphosphate + dTDP-glucose (R02328, EC 2.7.7.24). Catalysed by glucose-1-phosphate thymidylyltransferase: graD1 (Hqrw_1787), aglF1 (Hqrw_3016), graD5 (Hqrw_3398), aglF2 (Hqrw_3399), graD3 (Hqrw_3501); UDP-N-acetylglucosamine diphosphorylase / glucose-1-phosphate thymidylyltransferase / UDP-N-acetylgalactosamine diphosphorylase / glucosamine-1-phosphate N-acetyltransferase / galactosamine-1-phosphate N-acetyltransferase: graD4 (Hqrw_3506).
* L-Arogenate <=> L-Phenylalanine. L-Arogenate <=> L-Phenylalanine + H2O + CO2 (R00691, EC 4.2.1.51). Catalysed by prephenate dehydratase: pheA.
* trans,trans-Farnesyl diphosphate <=> di-trans,poly-cis-Undecaprenyl diphosphate. trans,trans-Farnesyl diphosphate + 8 Isopentenyl diphosphate <=> di-trans,poly-cis-Undecaprenyl diphosphate + 8 Diphosphate (R06447, EC 2.5.1.31). Catalysed by undecaprenyl diphosphate synthase: uppS1 (Hqrw_3860).
* Acetyl-CoA <=> Malonyl-CoA. ATP + Acetyl-CoA + HCO3- <=> ADP + Orthophosphate + Malonyl-CoA (R00742, EC 6.4.1.2). Catalysed by acetyl-CoA/propionyl-CoA/long-chain acyl-CoA carboxylase, biotin carboxylase, biotin carboxyl carrier protein: pccA (Hqrw_3306); acetyl-CoA/propionyl-CoA carboxylase carboxyl transferase subunit: pccB (Hqrw_3534); acetyl-CoA/propionyl-CoA carboxylase, PccX subunit: pccX (Hqrw_3533).
* Acetaldehyde <=> Acetate. Acetaldehyde + NAD+ + H2O <=> Acetate + NADH + H+ (R00710, EC 1.2.1.3). Catalysed by aldehyde dehydrogenase (NAD+): aldH2 (Hqrw_2140).
* Acetate <=> Acetyl-CoA. ATP + Acetate + CoA <=> AMP + Diphosphate + Acetyl-CoA (R00235, EC 6.2.1.1). Catalysed by acetyl-CoA synthetase: acs1 (Hqrw_1639).
* Malonyl-CoA <=> Dodecanoyl-[acyl-carrier protein]. Malonyl-CoA + Acetyl-CoA <=> Dodecanoyl-[acyl-carrier protein] (R11671). Catalysed by 3-oxoacyl-[acyl-carrier protein] reductase: Hqrw_1559, Hqrw_1980, phaB (Hqrw_2554).
* L-Aspartate <=> Oxaloacetate. L-Aspartate + 2-Oxoglutarate <=> Oxaloacetate + L-Glutamate (R00355, EC 2.6.1.1). Catalysed by aspartate aminotransferase: aspC1, aspC2, aspC4.
* Phosphoenolpyruvate + Glycerone <=> Pyruvate + Glycerone phosphate (R01012, EC 2.7.1.121). Catalysed by phosphoenolpyruvate---glycerone phosphotransferase subunit DhaK: dhaK (Hqrw_3003).
* Glycerone phosphate <=> sn-Glycerol 1-phosphate. sn-Glycerol 1-phosphate + NAD+ <=> Glycerone phosphate + NADH + H+ (R05679, EC 1.1.1.261). Catalysed by glycerol-1-phosphate dehydrogenase [NAD(P)+]: gldA (Hqrw_1664).
* sn-Glycerol 1-phosphate <=> 3-(O-Geranylgeranyl)-sn-glycerol 1-phosphate. Geranylgeranyl diphosphate + sn-Glycerol 1-phosphate <=> Diphosphate + 3-(O-Geranylgeranyl)-sn-glycerol 1-phosphate (R04158, EC 2.5.1.41). Catalysed by phosphoglycerol geranylgeranyltransferase: pcrB (Hqrw_1298).
* 3-(O-Geranylgeranyl)-sn-glycerol 1-phosphate <=> 2,3-Bis-(O-geranylgeranyl)-sn-glycerol 1-phosphate. Geranylgeranyl diphosphate + 3-(O-Geranylgeranyl)-sn-glycerol 1-phosphate <=> Diphosphate + 2,3-Bis-(O-geranylgeranyl)-sn-glycerol 1-phosphate (R04520, EC 2.5.1.42). Catalysed by geranylgeranylglycerol-phosphate geranylgeranyltransferase: ubiA2 (Hqrw_2024).
* 2,3-Bis-(O-geranylgeranyl)-sn-glycerol 1-phosphate <=> CDP-2,3-bis-(O-geranylgeranyl)-sn-glycerol. CTP + 2,3-Bis-(O-geranylgeranyl)-sn-glycerol 1-phosphate <=> Diphosphate + CDP-2,3-bis-(O-geranylgeranyl)-sn-glycerol (R08966, EC 2.7.7.67). Catalysed by CDP-2,3-bis-(O-geranylgeranyl)-sn-glycerol synthase: carS (Hqrw_3793).
* CDP-2,3-bis-(O-geranylgeranyl)-sn-glycerol <=> 2,3-Bis-(O-geranylgeranyl)-sn-glycero-1-phospho-L-serine. CDP-2,3-bis-(O-geranylgeranyl)-sn-glycerol + L-Serine <=> CMP + 2,3-Bis-(O-geranylgeranyl)-sn-glycero-1-phospho-L-serine (R10255, EC 2.7.8.38). Catalysed by archaetidylserine synthase: assA (Hqrw_2603).
* 2,3-Bis-(O-geranylgeranyl)-sn-glycerol 1-phosphate <=> 2,3-Bis-(O-phytanyl)-sn-glycerol 1-phosphate. 2,3-Bis-(O-phytanyl)-sn-glycerol 1-phosphate + 8 NAD+ <=> 2,3-Bis-(O-geranylgeranyl)-sn-glycerol 1-phosphate + 8 NADH + 8 H+ (R10325, EC 1.3.1.101). Catalysed by digeranylgeranylglycerophospholipid reductase: Hqrw_1635, Hqrw_3314.
* 2,3-Bis-(O-geranylgeranyl)-sn-glycerol 1-phosphate <=> 2,3-Bis-(O-phytanyl)-sn-glycerol 1-phosphate. 2,3-Bis-(O-phytanyl)-sn-glycerol 1-phosphate + 8 NADP+ <=> 2,3-Bis-(O-geranylgeranyl)-sn-glycerol 1-phosphate + 8 NADPH + 8 H+ (R10326, EC 1.3.1.101). Catalysed by digeranylgeranylglycerophospholipid reductase: Hqrw_1635, Hqrw_3314.
* 2,3-Bis-(O-geranylgeranyl)-sn-glycerol 1-phosphate <=> 2,3-Bis-(O-phytanyl)-sn-glycerol 1-phosphate. 2,3-Bis-(O-phytanyl)-sn-glycerol 1-phosphate + Acceptor <=> 2,3-Bis-(O-geranylgeranyl)-sn-glycerol 1-phosphate + Reduced acceptor (R10331, EC 1.3.7.11). Catalysed by digeranylgeranylglycerophospholipid reductase: Hqrw_1635, Hqrw_3314.
* Glycerone phosphate <=> sn-Glycerol 1-phosphate. sn-Glycerol 1-phosphate + NADP+ <=> Glycerone phosphate + NADPH + H+ (R05680, EC 1.1.1.261). Catalysed by glycerol-1-phosphate dehydrogenase [NAD(P)+]: gldA.
* Pyruvate <=> Phosphoenolpyruvate. ATP + Pyruvate + H2O <=> AMP + Phosphoenolpyruvate + Orthophosphate (R00199, EC 2.7.9.2). Catalysed by pyruvate, water dikinase: ppsA1 (Hqrw_1676), ppsA2 (Hqrw_3370).
* Pyruvate <=> Phosphoenolpyruvate. ATP + Pyruvate <=> ADP + Phosphoenolpyruvate (R00200, EC 2.7.1.40). Catalysed by pyruvate kinase: pykA (Hqrw_1679).
* Pyruvate <=> Acetyl-CoA. Pyruvate + CoA + NAD+ <=> Acetyl-CoA + CO2 + NADH + H+ (R00209, EC 1.2.1.104). Catalysed by dihydrolipoyl dehydrogenase: Hqrw_1115.
* Pyruvate <=> Acetyl-CoA. 2 Reduced ferredoxin + Acetyl-CoA + CO2 + 2 H+ <=> 2 Oxidized ferredoxin + Pyruvate + CoA (R01196, EC 1.2.7.1, 1.2.7.11). Catalysed by pyruvate ferredoxin oxidoreductase alpha subunit: porA (Hqrw_3880); pyruvate ferredoxin oxidoreductase beta subunit: porB (Hqrw_3879); 2-oxoglutarate/2-oxoacid ferredoxin oxidoreductase subunit alpha: korA (Hqrw_1637); 2-oxoglutarate/2-oxoacid ferredoxin oxidoreductase subunit beta: korB (Hqrw_1636).
* L-Tyrosine <=> 3-(4-Hydroxyphenyl)pyruvate. L-Tyrosine + 2-Oxoglutarate <=> 3-(4-Hydroxyphenyl)pyruvate + L-Glutamate (R00734, EC 2.6.1.1, 2.6.1.9). Catalysed by aspartate aminotransferase: aspC1, aspC2, aspC4; histidinol-phosphate aminotransferase: hisC.
* 2-Oxoglutarate <=> Succinyl-CoA. 2 Reduced ferredoxin + Succinyl-CoA + CO2 + 2 H+ <=> 2 Oxidized ferredoxin + 2-Oxoglutarate + CoA (R01197, EC 1.2.7.11, 1.2.7.3). Catalysed by 2-oxoglutarate/2-oxoacid ferredoxin oxidoreductase subunit alpha: korA; 2-oxoglutarate/2-oxoacid ferredoxin oxidoreductase subunit beta: korB.
* 2-Oxoglutarate <=> Succinyl-CoA. 2-Oxoglutarate + CoA + NAD+ <=> Succinyl-CoA + CO2 + NADH + H+ (R08549, EC 1.2.1.105). Catalysed by dihydrolipoyl dehydrogenase: Hqrw_1115.
* L-Glutamate <=> L-Glutamyl 5-phosphate. ATP + L-Glutamate <=> ADP + L-Glutamyl 5-phosphate (R00239, EC 2.7.2.11). Catalysed by glutamate 5-kinase: proB (Hqrw_1986).
* Protoporphyrin <=> Magnesium protoporphyrin. ATP + Protoporphyrin + Magnesium cation + H2O <=> ADP + Orthophosphate + Magnesium protoporphyrin + 2 H+ (R03877, EC 6.6.1.1). Catalysed by magnesium chelatase subunit D: chlID (Hqrw_2539).
* Heme <=> Heme O. Heme + H2O + trans,trans-Farnesyl diphosphate <=> Heme O + Diphosphate (R07411, EC 2.5.1.141). Catalysed by heme o synthase: ctaB (Hqrw_1686).
* Heme O <=> Heme A. Heme O + H2O + 2 Acceptor <=> Heme A + 2 Reduced acceptor (R07412, EC 1.17.99.9). Catalysed by heme a synthase: ctaA (Hqrw_3085).
* 3-Phospho-D-glycerate <=> 3-Phospho-D-glyceroyl phosphate. ATP + 3-Phospho-D-glycerate <=> ADP + 3-Phospho-D-glyceroyl phosphate (R01512, EC 2.7.2.3). Catalysed by phosphoglycerate kinase: pgk (Hqrw_1468).
* 3-Phospho-D-glycerate <=> 3-Phosphonooxypyruvate. 3-Phospho-D-glycerate + NAD+ <=> 3-Phosphonooxypyruvate + NADH + H+ (R01513, EC 1.1.1.95). Catalysed by D-3-phosphoglycerate dehydrogenase / 2-oxoglutarate reductase: serA1 (Hqrw_1048), serA2 (Hqrw_2236).
* L-Serine <=> Pyruvate. L-Serine <=> Pyruvate + Ammonia (R00220, EC 4.3.1.19). Catalysed by threonine dehydratase: ilvA1 (Hqrw_1410), ilvA2 (Hqrw_1892).
* L-Serine <=> O-Phospho-L-serine. O-Phospho-L-serine + H2O <=> L-Serine + Orthophosphate (R00582, EC 3.1.3.3). Catalysed by phosphoserine phosphatase: serB (Hqrw_1049).
* 2-(2'-Methylthio)ethylmalic acid <=> 3-(2'-Methylthio)ethylmalic acid (R08620, EC 4.2.1.170). Catalysed by 3-isopropylmalate/(R)-2-methylmalate dehydratase large subunit: leuC.
* 2-Oxo-5-methylthiopentanoic acid <=> Homomethionine. 2-Oxo-5-methylthiopentanoic acid + L-Amino acid <=> Homomethionine + 2-Oxo acid (R08622, EC 2.6.1.-). Catalysed by branched-chain amino acid aminotransferase: pabC, ilvE.
* L-Homocysteine <=> L-Methionine. 5-Methyltetrahydropteroyltri-L-glutamate + L-Homocysteine <=> Tetrahydropteroyltri-L-glutamate + L-Methionine (R04405, EC 2.1.1.14). Catalysed by 5-methyltetrahydropteroyltriglutamate--homocysteine methyltransferase: metE1 (Hqrw_2475), metE2 (Hqrw_3277), metE3 (Hqrw_3278).
* D-Glycerate <=> 2-Phospho-D-glycerate. D-Glycerate + ATP <=> 2-Phospho-D-glycerate + ADP (R08572, EC 2.7.1.165). Catalysed by glycerate 2-kinase: Hqrw_1783.
* 2-Phospho-D-glycerate <=> Phosphoenolpyruvate. 2-Phospho-D-glycerate <=> Phosphoenolpyruvate + H2O (R00658, EC 4.2.1.11). Catalysed by enolase 1/2/3: eno (Hqrw_3348).
* 2-Phospho-D-glycerate <=> 3-Phospho-D-glycerate (R01518, EC 5.4.2.12). Catalysed by 2,3-bisphosphoglycerate-independent phosphoglycerate mutase: gpmI (Hqrw_3153).
* Ammonia <=> L-Glutamine. L-Glutamine + H2O <=> L-Glutamate + Ammonia (R00256, EC 3.5.1.2, 6.3.5.5). Catalysed by carbamoyl-phosphate synthase large subunit: Hqrw_3371, carB; carbamoyl-phosphate synthase small subunit: carA; phosphoribosylformylglycinamidine synthase subunit PurQ / glutaminase: purQ (Hqrw_3673).
* L-Proline <=> (S)-1-Pyrroline-5-carboxylate. L-Proline + NAD+ <=> (S)-1-Pyrroline-5-carboxylate + NADH + H+ (R01248, EC 1.5.1.2). Catalysed by pyrroline-5-carboxylate reductase: proC (Hqrw_1987).
* L-Proline <=> (S)-1-Pyrroline-5-carboxylate. L-Proline + NADP+ <=> (S)-1-Pyrroline-5-carboxylate + NADPH + H+ (R01251, EC 1.5.1.2). Catalysed by pyrroline-5-carboxylate reductase: proC.
* ATP + Glycerol <=> ADP + sn-Glycerol 3-phosphate (R00847, EC 2.7.1.30). Catalysed by glycerol kinase: glpK (Hqrw_1856).
* Links D-Glyceraldehyde and D-Glycerate. D-Glyceraldehyde + NAD+ + H2O <=> D-Glycerate + NADH + H+ (R01752, EC 1.2.1.3). Catalysed by aldehyde dehydrogenase (NAD+): aldH2.
* Phosphatidylserine <=> Phosphatidylethanolamine. Phosphatidylserine <=> Phosphatidylethanolamine + CO2 (R02055, EC 4.1.1.65). Catalysed by phosphatidylserine decarboxylase: psd (Hqrw_3932).
* Phosphatidylethanolamine <=> Phosphatidyl-N-methylethanolamine. S-Adenosyl-L-methionine + Phosphatidylethanolamine <=> S-Adenosyl-L-homocysteine + Phosphatidyl-N-methylethanolamine (R02056, EC 2.1.1.17). Catalysed by phosphatidylethanolamine/phosphatidyl-N-methylethanolamine N-methyltransferase: Hqrw_2576.
* Phosphatidyl-N-methylethanolamine <=> Phosphatidyl-N-dimethylethanolamine. S-Adenosyl-L-methionine + Phosphatidyl-N-methylethanolamine <=> S-Adenosyl-L-homocysteine + Phosphatidyl-N-dimethylethanolamine (R03424, EC 2.1.1.71). Catalysed by phosphatidylethanolamine/phosphatidyl-N-methylethanolamine N-methyltransferase: Hqrw_2576.
* Phosphatidyl-N-dimethylethanolamine <=> Phosphatidylcholine. S-Adenosyl-L-methionine + Phosphatidyl-N-dimethylethanolamine <=> S-Adenosyl-L-homocysteine + Phosphatidylcholine (R01320, EC 2.1.1.71). Catalysed by phosphatidylethanolamine/phosphatidyl-N-methylethanolamine N-methyltransferase: Hqrw_2576.
* ADP <=> ATP. ATP + NDP <=> ADP + Nucleoside triphosphate (R00331, EC 2.7.4.6). Catalysed by nucleoside-diphosphate kinase: ndk (Hqrw_3279).
* L-Glutamate 5-semialdehyde <=> L-Glutamyl 5-phosphate. L-Glutamate 5-semialdehyde + Orthophosphate + NADP+ <=> L-Glutamyl 5-phosphate + NADPH + H+ (R03313, EC 1.2.1.41). Catalysed by glutamate-5-semialdehyde dehydrogenase: proA (Hqrw_1985).
* S-Adenosylmethioninamine + Putrescine <=> Spermidine. S-Adenosylmethioninamine + Putrescine <=> 5'-Methylthioadenosine + Spermidine (R01920, EC 2.5.1.16). Catalysed by spermidine synthase: Hqrw_2081.
* sn-Glycerol 3-phosphate <=> Glycerone phosphate. sn-Glycerol 3-phosphate + FAD <=> Glycerone phosphate + FADH2 (R00848, EC 1.1.5.3). Catalysed by glycerol-3-phosphate dehydrogenase: glpA1 (Hqrw_1857), glpA2 (Hqrw_3006); glycerol-3-phosphate dehydrogenase subunit B: glpB (Hqrw_1858); glycerol-3-phosphate dehydrogenase subunit C: glpC (Hqrw_1859).
* D-Fructose 1,6-bisphosphate <=> Glycerone phosphate + D-Glyceraldehyde 3-phosphate (R01068, EC 4.1.2.13). Catalysed by fructose-bisphosphate aldolase / 2-amino-3,7-dideoxy-D-threo-hept-6-ulosonate synthase: fba2 (Hqrw_1193).
* D-Glyceraldehyde 3-phosphate <=> Glycerone phosphate (R01015, EC 5.3.1.1). Catalysed by triosephosphate isomerase (TIM): tpiA (Hqrw_3884).
* D-Glyceraldehyde 3-phosphate <=> 3-Phospho-D-glyceroyl phosphate. D-Glyceraldehyde 3-phosphate + Orthophosphate + NAD+ <=> 3-Phospho-D-glyceroyl phosphate + NADH + H+ (R01061, EC 1.2.1.12, 1.2.1.59). Catalysed by glyceraldehyde 3-phosphate dehydrogenase (phosphorylating): gap2 (Hqrw_1467); glyceraldehyde-3-phosphate dehydrogenase (NAD(P)+) (phosphorylating): gap1 (Hqrw_1421).
* D-Glyceraldehyde 3-phosphate <=> 3-Phospho-D-glyceroyl phosphate. D-Glyceraldehyde 3-phosphate + Orthophosphate + NADP+ <=> 3-Phospho-D-glyceroyl phosphate + NADPH + H+ (R01063, EC 1.2.1.59). Catalysed by glyceraldehyde-3-phosphate dehydrogenase (NAD(P)+) (phosphorylating): gap1.
* D-Ribose 5-phosphate <=> 5-Phospho-alpha-D-ribose 1-diphosphate. ATP + D-Ribose 5-phosphate <=> AMP + 5-Phospho-alpha-D-ribose 1-diphosphate (R01049, EC 2.7.6.1). Catalysed by ribose-phosphate pyrophosphokinase: prsA (Hqrw_4063).
* D-Ribose 5-phosphate <=> D-Ribulose 5-phosphate (R01056, EC 5.3.1.6). Catalysed by ribose 5-phosphate isomerase A: rpiA (Hqrw_4093).
* D-Fructose 6-phosphate <=> D-Fructose 1,6-bisphosphate. D-Fructose 1,6-bisphosphate + H2O <=> D-Fructose 6-phosphate + Orthophosphate (R00762, EC 3.1.3.11). Catalysed by fructose-1,6-bisphosphatase I: fbp (Hqrw_2021).
* L-Aspartate 4-semialdehyde + 6-Deoxy-5-ketofructose 1-phosphate <=> 2-Amino-3,7-dideoxy-D-threo-hept-6-ulosonic acid. L-Aspartate 4-semialdehyde + 6-Deoxy-5-ketofructose 1-phosphate <=> 2-Amino-3,7-dideoxy-D-threo-hept-6-ulosonic acid + Hydroxypyruvaldehyde phosphate (R08568, EC 2.2.1.10). Catalysed by fructose-bisphosphate aldolase / 2-amino-3,7-dideoxy-D-threo-hept-6-ulosonate synthase: fba2.
* 2-Amino-3,7-dideoxy-D-threo-hept-6-ulosonic acid <=> 3-Dehydroquinate. 2-Amino-3,7-dideoxy-D-threo-hept-6-ulosonic acid + H2O + NAD+ <=> 3-Dehydroquinate + Ammonia + NADH + H+ (R08569, EC 1.4.1.24). Catalysed by 3-dehydroquinate synthase II: aroB (Hqrw_1192).
* 2-Oxoadipate <=> Glutaryl-CoA. 2-Oxoadipate + CoA + NAD+ <=> Glutaryl-CoA + CO2 + NADH + H+ (R01933, EC 1.2.1.-). Catalysed by dihydrolipoyl dehydrogenase: Hqrw_1115.
* Cephalosporin C <=> (7R)-7-(5-Carboxy-5-oxopentanoyl)aminocephalosporinate. Cephalosporin C + H2O + Oxygen <=> (7R)-7-(5-Carboxy-5-oxopentanoyl)aminocephalosporinate + Ammonia + Hydrogen peroxide (R07400, EC 1.4.3.3). Catalysed by D-amino-acid oxidase: dadA (Hqrw_2789).
* Indole <=> L-Tryptophan. L-Serine + Indole <=> L-Tryptophan + H2O (R00674, EC 4.2.1.20). Catalysed by tryptophan synthase alpha chain: trpA; tryptophan synthase beta chain: trpB.
* L-Arginine <=> Agmatine. L-Arginine <=> Agmatine + CO2 (R00566, EC 4.1.1.19). Catalysed by arginine decarboxylase: pdaD (Hqrw_3648).
* Agmatine <=> Putrescine. Agmatine + H2O <=> Putrescine + Urea (R01157, EC 3.5.3.11). Catalysed by agmatinase: speB (Hqrw_3873).
* Propanoyl-CoA <=> (S)-Methylmalonyl-CoA. ATP + Propanoyl-CoA + HCO3- <=> ADP + Orthophosphate + (S)-Methylmalonyl-CoA (R01859, EC 6.4.1.3). Catalysed by acetyl-CoA/propionyl-CoA/long-chain acyl-CoA carboxylase, biotin carboxylase, biotin carboxyl carrier protein: pccA; acetyl-CoA/propionyl-CoA carboxylase carboxyl transferase subunit: pccB; acetyl-CoA/propionyl-CoA carboxylase, PccX subunit: pccX.
* Prephenate <=> 3-(4-Hydroxyphenyl)pyruvate. Prephenate + NAD+ <=> 3-(4-Hydroxyphenyl)pyruvate + CO2 + NADH + H+ (R01728, EC 1.3.1.12). Catalysed by prephenate dehydrogenase: tyrA (Hqrw_3876).
* Isocitrate <=> Oxalosuccinate. Isocitrate + NADP+ <=> Oxalosuccinate + NADPH + H+ (R01899, EC 1.1.1.42). Catalysed by isocitrate dehydrogenase: icd (Hqrw_3774).
* Oxalosuccinate <=> 2-Oxoglutarate. Oxalosuccinate <=> 2-Oxoglutarate + CO2 (R00268, EC 1.1.1.42). Catalysed by isocitrate dehydrogenase: icd.
* (S)-Malate <=> Fumarate. (S)-Malate <=> Fumarate + H2O (R01082, EC 4.2.1.2). Catalysed by fumarate hydratase, class II: fumC (Hqrw_2768).
* D-Glucose 1-phosphate <=> alpha-D-Glucose 6-phosphate (R00959, EC 5.4.2.2). Catalysed by phosphomannomutase / phosphoglucomutase: pmm1.
* alpha-D-Glucose 6-phosphate <=> beta-D-Glucose 6-phosphate (R02739, EC 5.3.1.9). Catalysed by glucose-6-phosphate isomerase: pgi (Hqrw_3634).
* 6-Phospho-D-gluconate <=> D-Ribulose 5-phosphate. 6-Phospho-D-gluconate + NADP+ <=> D-Ribulose 5-phosphate + CO2 + NADPH + H+ (R01528, EC 1.1.1.44). Catalysed by 6-phosphogluconate dehydrogenase: gndA (Hqrw_1086).
* 6-Phospho-D-gluconate <=> D-Ribulose 5-phosphate. 6-Phospho-D-gluconate + NAD+ <=> D-Ribulose 5-phosphate + CO2 + NADH + H+ (R10221, EC 1.1.1.343). Catalysed by 6-phosphogluconate dehydrogenase: gndA.
* beta-D-Glucose 6-phosphate <=> D-Glucono-1,5-lactone 6-phosphate. beta-D-Glucose 6-phosphate + NAD+ <=> D-Glucono-1,5-lactone 6-phosphate + NADH + H+ (R10907, EC 1.1.1.388). Catalysed by NAD+ dependent glucose-6-phosphate dehydrogenase: azf (Hqrw_1170).
* alpha-D-Glucose 6-phosphate <=> beta-D-Fructose 6-phosphate (R02740, EC 5.3.1.9). Catalysed by glucose-6-phosphate isomerase: pgi.
* alpha-D-Glucose 6-phosphate <=> D-Fructose 6-phosphate (R13199, EC 5.3.1.9). Catalysed by glucose-6-phosphate isomerase: pgi.
* D-Glucose 1-phosphate <=> D-Glucose 6-phosphate (R08639, EC 5.4.2.2). Catalysed by phosphomannomutase / phosphoglucomutase: pmm1.
* D-Glucose 6-phosphate <=> D-Glucose. ATP + D-Glucose <=> ADP + D-Glucose 6-phosphate (R00299, EC 2.7.1.2). Catalysed by glucokinase: glcK (Hqrw_3642).
* D-Glucose <=> D-Glucono-1,5-lactone. D-Glucose + Quinone <=> D-Glucono-1,5-lactone + Hydroquinone (R00305, EC 1.1.5.9). Catalysed by glucose dehydrogenase: Hqrw_3890.
* D-Glucose 6-phosphate <=> D-Fructose 6-phosphate (R00771, EC 5.3.1.9). Catalysed by glucose-6-phosphate isomerase: pgi.
* 1D-myo-Inositol 3-phosphate <=> myo-Inositol. 1D-myo-Inositol 3-phosphate + H2O <=> myo-Inositol + Orthophosphate (R01187, EC 3.1.3.25). Catalysed by myo-inositol-1(or 4)-monophosphatase: suhB2 (Hqrw_1563), suhB1 (Hqrw_3167).
* Starch <=> D-Glucose 1-phosphate. Starch + Orthophosphate <=> Amylose + D-Glucose 1-phosphate (R02111, EC 2.4.1.1). Catalysed by 4-alpha-glucanotransferase: malQ (Hqrw_2889).
* L-Homoserine <=> O-Succinyl-L-homoserine. Succinyl-CoA + L-Homoserine <=> CoA + O-Succinyl-L-homoserine (R01777, EC 2.3.1.46). Catalysed by homoserine O-acetyltransferase/O-succinyltransferase: metX (Hqrw_4115).
* Succinate <=> Succinyl-CoA. ATP + Succinate + CoA <=> ADP + Orthophosphate + Succinyl-CoA (R00405, EC 6.2.1.5). Catalysed by succinyl-CoA synthetase alpha subunit: sucD (Hqrw_3250); succinyl-CoA synthetase beta subunit: sucC (Hqrw_3251).
* Succinate <=> Fumarate. Quinone + Succinate <=> Hydroquinone + Fumarate (R02164, EC 1.3.5.1). Catalysed by succinate dehydrogenase flavoprotein subunit: sdhA2 (Hqrw_2732), sdhA1 (Hqrw_3508); succinate dehydrogenase iron-sulfur subunit: sdhB (Hqrw_3509); succinate dehydrogenase cytochrome b subunit: sdhC (Hqrw_3511); succinate dehydrogenase membrane anchor subunit: sdhD (Hqrw_3510).
* L-Threonine <=> 2-Oxobutanoate. L-Threonine <=> 2-Oxobutanoate + Ammonia (R00996, EC 4.3.1.19). Catalysed by threonine dehydratase: ilvA1, ilvA2.
* AMP <=> ADP. ATP + AMP <=> 2 ADP (R00127, EC 2.7.4.3). Catalysed by adenylate kinase: adkA (Hqrw_1531), adk1 (Hqrw_3124); adenylate kinase: adk2 (Hqrw_3887).
* IMP <=> 1-(5'-Phosphoribosyl)-5-formamido-4-imidazolecarboxamide. IMP + H2O <=> 1-(5'-Phosphoribosyl)-5-formamido-4-imidazolecarboxamide (R01127, EC 3.5.4.10). Catalysed by IMP cyclohydrolase: purO (Hqrw_1008).
* IMP <=> Xanthosine 5'-phosphate. IMP + NAD+ + H2O <=> Xanthosine 5'-phosphate + NADH + H+ (R01130, EC 1.1.1.205). Catalysed by IMP dehydrogenase: guaB (Hqrw_2644).
* Xanthosine 5'-phosphate <=> Xanthosine. Xanthosine 5'-phosphate + H2O <=> Xanthosine + Orthophosphate (R02719, EC 3.1.3.5). Catalysed by 5'-nucleotidase: Hqrw_2514; 5'/3'-nucleotidase: surE1 (Hqrw_3874), surE2 (Hqrw_4088).
* L-Asparagine <=> L-Aspartate. L-Asparagine + H2O <=> L-Aspartate + Ammonia (R00485, EC 3.5.1.1). Catalysed by L-asparaginase / beta-aspartyl-peptidase: ansA (Hqrw_3554).
* L-Asparagine <=> L-Aspartate. ATP + L-Aspartate + L-Glutamine + H2O <=> AMP + Diphosphate + L-Asparagine + L-Glutamate (R00578, EC 6.3.5.4). Catalysed by asparagine synthase (glutamine-hydrolysing): asnB1 (Hqrw_1808), asnB2 (Hqrw_3417).
* N-Acetylornithine <=> L-Ornithine. N-Acetylornithine + H2O <=> Acetate + L-Ornithine (R00669, EC 3.5.1.16). Catalysed by acetylornithine deacetylase: Hqrw_1429.
* 5-Phosphoribosylamine <=> 5-Phospho-alpha-D-ribose 1-diphosphate. 5-Phosphoribosylamine + Diphosphate + L-Glutamate <=> L-Glutamine + 5-Phospho-alpha-D-ribose 1-diphosphate + H2O (R01072, EC 2.4.2.14). Catalysed by amidophosphoribosyltransferase: purF (Hqrw_3293).
* L-Leucine <=> 4-Methyl-2-oxopentanoate. L-Leucine + 2-Oxoglutarate <=> 4-Methyl-2-oxopentanoate + L-Glutamate (R01090, EC 2.6.1.42). Catalysed by branched-chain amino acid aminotransferase: pabC, ilvE.
* beta-D-Glucose <=> beta-D-Glucose 6-phosphate. ATP + beta-D-Glucose <=> ADP + beta-D-Glucose 6-phosphate (R01600, EC 2.7.1.2). Catalysed by glucokinase: glcK.
* alpha-D-Glucose <=> alpha-D-Glucose 6-phosphate. ATP + alpha-D-Glucose <=> ADP + alpha-D-Glucose 6-phosphate (R01786, EC 2.7.1.2). Catalysed by glucokinase: glcK.
* (S)-3-Hydroxybutanoyl-CoA <=> Crotonoyl-CoA. (S)-3-Hydroxybutanoyl-CoA <=> Crotonoyl-CoA + H2O (R03026, EC 4.2.1.150). Catalysed by short-chain-enoyl-CoA hydratase: fadA (Hqrw_2656).
* 5-Phosphoribosylamine <=> 5'-Phosphoribosylglycinamide. ATP + 5-Phosphoribosylamine + Glycine <=> ADP + Orthophosphate + 5'-Phosphoribosylglycinamide (R04144, EC 6.3.4.13). Catalysed by phosphoribosylamine---glycine ligase: purD (Hqrw_2869).
* 5'-Phosphoribosylglycinamide <=> 5'-Phosphoribosyl-N-formylglycinamide. 10-Formyltetrahydrofolate + 5'-Phosphoribosylglycinamide <=> Tetrahydrofolate + 5'-Phosphoribosyl-N-formylglycinamide (R04325, EC 2.1.2.2). Catalysed by phosphoribosylglycinamide/phosphoribosylaminoimidazolecarboxamide formyltransferase: purNH (Hqrw_1776).
* 5'-Phosphoribosyl-N-formylglycinamide <=> 2-(Formamido)-N1-(5'-phosphoribosyl)acetamidine. ATP + 5'-Phosphoribosyl-N-formylglycinamide + L-Glutamine + H2O <=> ADP + Orthophosphate + 2-(Formamido)-N1-(5'-phosphoribosyl)acetamidine + L-Glutamate (R04463, EC 6.3.5.3). Catalysed by phosphoribosylformylglycinamidine synthase subunit PurS: purS (Hqrw_3672); phosphoribosylformylglycinamidine synthase subunit PurQ / glutaminase: purQ; phosphoribosylformylglycinamidine synthase subunit PurL: purL (Hqrw_1810).
* 2-(Formamido)-N1-(5'-phosphoribosyl)acetamidine <=> Aminoimidazole ribotide. ATP + 2-(Formamido)-N1-(5'-phosphoribosyl)acetamidine <=> ADP + Orthophosphate + Aminoimidazole ribotide (R04208, EC 6.3.3.1). Catalysed by phosphoribosylformylglycinamidine cyclo-ligase: purM (Hqrw_2996).
* Aminoimidazole ribotide <=> 5-Carboxyamino-1-(5-phospho-D-ribosyl)imidazole. ATP + Aminoimidazole ribotide + HCO3- <=> ADP + Orthophosphate + 5-Carboxyamino-1-(5-phospho-D-ribosyl)imidazole (R07404, EC 6.3.4.18). Catalysed by 5-(carboxyamino)imidazole ribonucleotide synthase: purK (Hqrw_1749).
* 5-Carboxyamino-1-(5-phospho-D-ribosyl)imidazole <=> 1-(5-Phospho-D-ribosyl)-5-amino-4-imidazolecarboxylate (R07405, EC 5.4.99.18). Catalysed by 5-(carboxyamino)imidazole ribonucleotide mutase: purE1 (Hqrw_1750).
* 1-(5-Phospho-D-ribosyl)-5-amino-4-imidazolecarboxylate <=> 1-(5'-Phosphoribosyl)-5-amino-4-(N-succinocarboxamide)-imidazole. ATP + 1-(5-Phospho-D-ribosyl)-5-amino-4-imidazolecarboxylate + L-Aspartate <=> ADP + Orthophosphate + 1-(5'-Phosphoribosyl)-5-amino-4-(N-succinocarboxamide)-imidazole (R04591, EC 6.3.2.6). Catalysed by phosphoribosylaminoimidazole-succinocarboxamide synthase: purC (Hqrw_3669).
* 1-(5'-Phosphoribosyl)-5-amino-4-(N-succinocarboxamide)-imidazole <=> 1-(5'-Phosphoribosyl)-5-amino-4-imidazolecarboxamide. 1-(5'-Phosphoribosyl)-5-amino-4-(N-succinocarboxamide)-imidazole <=> Fumarate + 1-(5'-Phosphoribosyl)-5-amino-4-imidazolecarboxamide (R04559, EC 4.3.2.2). Catalysed by adenylosuccinate lyase: purB (Hqrw_1777).
* 1-(5'-Phosphoribosyl)-5-amino-4-imidazolecarboxamide <=> 1-(5'-Phosphoribosyl)-5-formamido-4-imidazolecarboxamide. 10-Formyltetrahydrofolate + 1-(5'-Phosphoribosyl)-5-amino-4-imidazolecarboxamide <=> Tetrahydrofolate + 1-(5'-Phosphoribosyl)-5-formamido-4-imidazolecarboxamide (R04560, EC 2.1.2.3). Catalysed by phosphoribosylglycinamide/phosphoribosylaminoimidazolecarboxamide formyltransferase: purNH.
* 5'-Phosphoribosylglycinamide <=> 5'-Phosphoribosyl-N-formylglycinamide. Formate + ATP + 5'-Phosphoribosylglycinamide <=> ADP + Orthophosphate + 5'-Phosphoribosyl-N-formylglycinamide (R06974, EC 6.3.1.21). Catalysed by phosphoribosylglycinamide formyltransferase 2: purT (Hqrw_1562).
* Very-long-chain acyl-CoA <=> Very-long-chain alpha-carboxyacyl-CoA. ATP + Very-long-chain acyl-CoA + HCO3- <=> ADP + Orthophosphate + Very-long-chain alpha-carboxyacyl-CoA (R13256, EC 6.4.1.-). Catalysed by acetyl-CoA/propionyl-CoA/long-chain acyl-CoA carboxylase, biotin carboxylase, biotin carboxyl carrier protein: pccA.
* D-Fructose <=> D-Fructose 6-phosphate. ATP + D-Fructose <=> ADP + D-Fructose 6-phosphate (R00760, EC 2.7.1.4). Catalysed by fructokinase: Hqrw_3584.
* Links UDP-glucose and UDP-6-sulfoquinovose. UDP-glucose + Sulfite <=> UDP-6-sulfoquinovose + H2O (R05775, EC 3.13.1.1). Catalysed by UDP-sulfoquinovose synthase: sqdB (Hqrw_3496).
* Prephytoene diphosphate <=> all-trans-Phytoene + Diphosphate (R07270, EC 2.5.1.32). Catalysed by 15-cis-phytoene synthase: crtB.
* Enzyme N6-(dihydrolipoyl)lysine + NAD+ <=> Enzyme N6-(lipoyl)lysine + NADH + H+ (R07618, EC 1.8.1.4). Catalysed by dihydrolipoyl dehydrogenase: Hqrw_1115.

Other genes on the map
* argB (Hqrw_4131): acetylglutamate kinase [K05828; EC 2.7.2.17, 2.7.2.19]
* argC (Hqrw_4130): N-acetyl-gamma-glutamyl-phosphate reductase [K05829; EC 1.2.1.103, 1.2.1.106]
* argD (Hqrw_4132): acetylornithine aminotransferase [K05830; EC 2.6.1.118, 2.6.1.124]

Modules complete in this genome
* Valine/isoleucine biosynthesis, pyruvate => valine / 2-oxobutanoate => isoleucine (M00019)
* Cysteine biosynthesis, serine => cysteine (M00021)
* Tryptophan biosynthesis, chorismate => tryptophan (M00023)
* C10-C20 isoprenoid biosynthesis, bacteria (M00364)
* C10-C20 isoprenoid biosynthesis, archaea (M00365)
* Glyoxylate cycle (M00012)
* Threonine biosynthesis, aspartate => homoserine => threonine (M00018)
* Leucine biosynthesis, 2-oxoisovalerate => 2-oxoisocaproate (M00432)
* C5 isoprenoid biosynthesis, mevalonate pathway, archaea (M00849)
* Bacterioruberin biosynthesis, archaea, lycopene => bacterioruberin (M01041)
